Cardiolipin Biosynthesis CL(14:0/i-17:0/i-18:0/18:2(9Z,11Z)) (SMP0278304)

Organism: Mus musculus
Category: Metabolite Pathway / Metabolic

Description
Cardiolipin (CL) is an important component of the inner mitochondrial membrane where it constitutes about 20% of the total lipid composition. It is essential for the optimal function of numerous enzymes that are involved in mitochondrial energy metabolism (Wikipedia). Cardiolipin biosynthesis occurs mainly in the mitochondria, but there also exists an alternative synthesis route for CDP-diacylglycerol that takes place in the endoplasmic reticulum. This second route may supplement this pathway. All membrane-localized enzymes are coloured dark green in the image. First, dihydroxyacetone phosphate (or glycerone phosphate) from glycolysis is used by the cytosolic enzyme glycerol-3-phosphate dehydrogenase [NAD(+)] to synthesize sn-glycerol 3-phosphate. Second, the mitochondrial outer membrane enzyme glycerol-3-phosphate acyltransferase esterifies an acyl-group to the sn-1 position of sn-glycerol 3-phosphate to form 1-acyl-sn-glycerol 3-phosphate (lysophosphatidic acid or LPA). Third, the enzyme 1-acyl-sn-glycerol-3-phosphate acyltransferase converts LPA into phosphatidic acid (PA or 1,2-diacyl-sn-glycerol 3-phosphate) by esterifying an acyl-group to the sn-2 position of the glycerol backbone. PA is then transferred to the inner mitochondrial membrane to continue cardiolipin synthesis. Fourth, magnesium-dependent phosphatidate cytidylyltransferase catalyzes the conversion of PA into CDP-diacylglycerol. Fifth, CDP-diacylglycerol--glycerol-3-phosphate 3-phosphatidyltransferase synthesizes phosphatidylglycerophosphate (PGP). Sixth, phosphatidylglycerophosphatase and protein-tyrosine phosphatase dephosphorylates PGP to form phosphatidylglycerol (PG). Last, cardiolipin synthase catalyzes the synthesis of cardiolipin by transferring a phosphatidyl group from a second CDP-diacylglycerol to PG. It requires a divalent metal cation cofactor.

References
PMID 3027100, PMID 3755721, PMID 3015943, PMID 1721057, PMID 16682971, PMID 16141072